Fatty acid biosynthesis in Holdemania filiformis
Subsystem of 61171.0 (lanl/friendlyNets), a genome-scale metabolic model of Holdemania filiformis. It holds 3 reactions and 3 genes.
The model file names no subsystems; reactions are grouped by the subsystem or pathway that their identifiers have in BiGG, VMH, KEGG or MetaCyc, so a group may be only a fragment of its pathway.

1. Malonyl-CoA:[acyl-carrier-protein] S-malonyltransferase, EC 2.3.1.39, 2.3.1.85, 2.3.1.86
   Malonyl-CoA + H+ + ACP ⇌ Malonyl-acyl-carrierprotein- + CoA  (cytosol)
   Genes: WP_006058809.1 or WP_006059269.1

2. Palmitate:CoA ligase (AMP-forming), EC 6.2.1.3
   ATP + CoA + Palmitate → Palmitoyl-CoA + PPi + AMP + H+  (cytosol)
   Genes: WP_006058810.1

3. acetyl-CoA:[acyl-carrier-protein] S-acetyltransferase, EC 2.3.1.179, 2.3.1.180, 2.3.1.38
   Acetyl-CoA + ACP ⇌ Acetyl-ACP + CoA  (cytosol)
   Genes: WP_006058809.1 or WP_006059269.1

Genes: WP_006058809.1, WP_006059269.1, WP_006058810.1